A KEGG organism pathway
Organism: Microbulbifer sp. GL-2 (Prokaryotes > Bacteria > other Gammaproteobacteria > Microbulbifer)
Projected from a reference pathway through KEGG orthologs, so not all of it need apply to this organism.

## Reaction sequence 1
(1) Nitrate => Nitrite. Nitrite + Acceptor + H2O <=> Nitrate + Reduced acceptor (R00798, EC 1.7.99.-). Catalysed by nitrate reductase / nitrite oxidoreductase, alpha subunit: GL2_12270; nitrate reductase / nitrite oxidoreductase, beta subunit: narH (GL2_12260); assimilatory nitrate reductase catalytic subunit: GL2_21000; nitrate reductase gamma subunit: narI (GL2_12240). Alternatively: Nitrate + Hydroquinone <=> Nitrite + Quinone + H2O (R09497, EC 1.7.5.1). Catalysed by nitrate reductase / nitrite oxidoreductase, alpha subunit: GL2_12270; nitrate reductase / nitrite oxidoreductase, beta subunit: narH; nitrate reductase gamma subunit: narI.
(2) Nitrite => Ammonia. Ammonia + 3 NAD+ + 2 H2O <=> Nitrite + 3 NADH + 3 H+ (R00787, EC 1.7.1.15). Catalysed by nitrite reductase (NADH) large subunit: GL2_21020; nitrite reductase (NADH) small subunit: nirD (GL2_21010).

## Further reactions
Ammonia => L-Glutamine. ATP + L-Glutamate + Ammonia <=> ADP + Orthophosphate + L-Glutamine (R00253, EC 6.3.1.2). Catalysed by glutamine synthetase: spuB (GL2_38180), GL2_43030, GL2_16070, GL2_21860.
L-Glutamate <=> Ammonia. L-Glutamate + NAD+ + H2O <=> 2-Oxoglutarate + Ammonia + NADH + H+ (R00243, EC 1.4.1.2). Catalysed by glutamate dehydrogenase: gdhB (GL2_39490).
L-Glutamate <=> Ammonia. L-Glutamate + NADP+ + H2O <=> 2-Oxoglutarate + Ammonia + NADPH + H+ (R00248, EC 1.4.1.13). Catalysed by glutamate synthase (NADPH) large chain: gltB (GL2_11110); glutamate synthase (NADPH) small chain: gltD (GL2_11100).
L-Glutamine => L-Glutamate. 2 L-Glutamate + NADP+ <=> L-Glutamine + 2-Oxoglutarate + NADPH + H+ (R00114, EC 1.4.1.13). Catalysed by glutamate synthase (NADPH) large chain: gltB; glutamate synthase (NADPH) small chain: gltD.
CO2 => HCO3-. HCO3- + H+ <=> CO2 + H2O (R10092, EC 4.2.1.1). Catalysed by carbonic anhydrase: GL2_12220, GL2_22410.
2-Nitropropane => Nitrite. Ethylnitronate + Oxygen + Reduced FMN <=> Acetaldehyde + Nitrite + FMN + H2O (R00025, EC 1.13.12.16). Catalysed by nitronate monooxygenase: GL2_27280.

## Other genes on the map
GL2_11830: hypothetical protein [K02575]
narK1 (GL2_11940): nitrite extrusion protein 1 [K02575]
GL2_11950: hypothetical protein [K02575]
crnA (GL2_21050): MFS transporter [K02575]

Name of this pathway: Nitrogen metabolism - Microbulbifer sp. GL-2
KEGG pathway micz00910
Class: Metabolism > Energy metabolism

## Modules complete in this genome
Dissimilatory nitrate reduction, nitrate => ammonia (M00530)
